One subsystem of SRR9274935.asm1 (Gibbons-Lab/2021_microbiome_course_data), a genome-scale metabolic model of an organism or community that the file does not name: 13 reactions and 13 genes.
The model file names no subsystems; reactions are grouped by the subsystem or pathway that their identifiers have in BiGG, VMH, KEGG or MetaCyc, so a group may be only a fragment of its pathway.

- Folate + NADPH + H+ => 7,8-Dihydrofolate + NADP+ in the cytosol. Folate reductase (EC 1.5.1.3), encoded by k141_19_143.
- ATP + Formate + 5,6,7,8-Tetrahydrofolate => 10-Formyltetrahydrofolate + ADP + Phosphate in the cytosol. Formate-tetrahydrofolate ligase (EC 6.3.4.3), encoded by k141_53_162 or k141_57_11.
- H2O + 5,10-Methenyltetrahydrofolate <=> 10-Formyltetrahydrofolate + H+ in the cytosol. Methenyltetrahydrofolate cyclohydrolase (EC 1.5.1.15, 3.5.4.9), encoded by k141_53_162 or k141_57_11.
- Glycolaldehyde + H2O + NAD+ => Glycolate + 2 H+ + NADH in the cytosol. Glycolaldehyde dehydrogenase (EC 1.2.1.21), encoded by k141_53_31.
- Glycine + NAD+ + 5,6,7,8-Tetrahydrofolate => CO2 + 5,10-Methylenetetrahydrofolate + NADH + Ammonium in the cytosol. Glycine Cleavage System (EC 1.4.4.2, 1.8.1.4, 2.1.2.10), encoded by k141_53_83 or (k141_16_17 and k141_19_105) or (k141_16_17 and k141_53_83).
- 5,10-Methylenetetrahydrofolate + NADP+ <=> 5,10-Methenyltetrahydrofolate + NADPH in the cytosol. Methylenetetrahydrofolate dehydrogenase (NADP) (EC 1.5.1.5), encoded by k141_53_162 or k141_57_11.
- H2O + 5,10-Methenyltetrahydrofolate => 10-Formyltetrahydrofolate + H+ in the cytosol. Methenyltetrahydrofolate cyclohydrolase (EC 1.5.1.15, 3.5.4.9), encoded by k141_53_162.
- H2O + 5,10-Methenyltetrahydrofolate => 5-Formyltetrahydrofolate + H+ in the cytosol. Tetrahydrofolate aminomethyltransferase (EC 2.1.2.10), encoded by k141_53_124.
- 5-Formyltetrahydrofolate + ATP => ADP + 5,10-Methenyltetrahydrofolate + Phosphate in the cytosol. 5 formethyltetrahydrofolate cyclo ligase (EC 6.3.3.2), encoded by k141_19_31.
- 5,10-Methylenetetrahydrofolate + NAD+ => 5,10-Methenyltetrahydrofolate + NADH in the cytosol. Methylenetetrahydrofolate dehydrogenase  NAD (EC 1.5.1.15), encoded by k141_53_162.
- 2 H+ + 5,10-Methylenetetrahydrofolate + NADPH => 5-Methyltetrahydrofolate + NADP+ in the cytosol. 5 10 methylenetetrahydrofolatereductase  NADPH (EC 1.5.1.20), encoded by k141_67_48.
- 2 Amino 4 hydroxy 6 hydroxymethyl 7 8 dihydropteridine + ATP => 2 Amino 4 hydroxy 6 hydroxymethyl 7 8 dihydropteridine diphosphate + AMP + H+ in the cytosol. 2-amino-4-hydroxy-6-hydroxymethyldihydropteridine diphosphokinase, encoded by k141_19_161 or k141_19_163.
- 2 Amino 4 hydroxy 6 hydroxymethyl 7 8 dihydropteridine diphosphate + 4-Aminobenzoate => Dihydropteroate + Diphosphate in the cytosol. Dihydropteroate synthase (EC 2.5.1.15), encoded by k141_19_162.

Genes: k141_19_162, k141_19_143, k141_19_31, k141_53_162, k141_57_11, k141_53_31, k141_53_83, k141_16_17, k141_19_105, k141_19_161, k141_19_163, k141_67_48, k141_53_124

Subsystem: Folate Metabolism